Peptidoglycan biosynthesis in Ectopseudomonas mendocina ymp
Subsystem of KBase model GCF_000016565.1, a genome-scale metabolic model of Ectopseudomonas mendocina ymp. It holds 7 reactions and 5 genes.
The model file names no subsystems; reactions are grouped by the subsystem or pathway that their identifiers have in BiGG, VMH, KEGG or MetaCyc, so a group may be only a fragment of its pathway.

- H2O + Bactoprenyl diphosphate => Phosphate + 2 H+ + Undecaprenylphosphate in the cytosol. Undecaprenyl-diphosphate phosphohydrolase (EC 3.6.1.27), encoded by PMEN_RS10975.
- Undecaprenylphosphate + UDPMurAc(oyl-L-Ala-D-gamma-Glu-L-Lys-D-Ala-D-Ala) <=> UMP + MurAc(oyl-L-Ala-D-gamma-Glu-L-Lys-D-Ala-D-Ala)-diphospho- undecaprenol in the cytosol. UDPMurAc(oyl-L-Ala-D-gamma-Glu-L-Lys-D-Ala-D-Ala):undecaprenyl-phosphate phospho-N-acetylmuramoyl-pentapeptide-transferase (EC 2.7.8.13), encoded by PMEN_RS04575.
- Undecaprenylphosphate + UDP-N-acetylmuramoyl-L-alanyl-D-glutamyl-6-carboxy-L-lysyl-D-alanyl- D-alanine <=> UMP + Undecaprenyl-diphospho-N-acetylmuramoyl-L-alanyl-D-glutamyl-meso-2-6-diaminopimeloyl-D-alanyl-D-alanine in the cytosol. UDP-N-acetylmuramoyl-L-alanyl-gamma-D-glutamyl-meso-2,6-diaminopimeloyl-D-alanyl-D-alanine:undecaprenyl-phosphate phospho-N-acetylmuramoyl-pentapeptide-transferase (EC 2.7.8.13), encoded by PMEN_RS04575.
- UDP-N-acetylglucosamine + Undecaprenyl-diphospho-N-acetylmuramoyl-L-alanyl-D-glutamyl-meso-2-6-diaminopimeloyl-D-alanyl-D-alanine <=> UDP + Undecaprenyl-diphospho-N-acetylmuramoyl--N-acetylglucosamine-L-ala-D-glu-meso-2-6-diaminopimeloyl-D-ala-D-ala in the cytosol. UDP-N-acetyl-D-glucosamine:undecaprenyl-diphospho-N-acetylmuramoyl-L-alanyl-gamma-D-glutamyl-meso-2,6-diaminopimeloyl-D-alanyl-D-alanine 4-beta-N-acetylglucosaminlytransferase (EC 2.4.1.227), encoded by PMEN_RS04590.
- ATP + NH3 + Undecaprenyl-diphospho-N-acetylmuramoyl--N-acetylglucosamine-L-ala-D-glu-meso-2-6-diaminopimeloyl-D-ala-D-ala => ADP + Phosphate + H+ + Undecaprenyl-diphospho-N-acetylmuramoyl-(N-acetylglucosamine)-L-alanyl-D-glutaminyl-meso-2,6-diaminopimeloyl-D-alanyl-D-alanine in the cytosol. Undecaprenyl-diphospho-N-acetylmuramoyl-(N-acetylglucosamine)- (EC 6.3.1.2), encoded by PMEN_RS17435 and PMEN_RS20850.
- UDP-N-acetylglucosamine + MurAc(oyl-L-Ala-D-gamma-Glu-L-Lys-D-Ala-D-Ala)-diphospho- undecaprenol <=> UDP + Undecaprenyl-diphospho-N-acetylmuramoyl-(N-acetylglucosamine)-L-alanyl-gamma-D-glutamyl-L-lysyl-D-alanyl-D-alanine in the cytosol. UDP-N-acetyl-D-glucosamine:N-acetyl-alpha-D-muramyl(oyl-L-Ala-gamma-D-Glu-L-Lys-D-Ala-D-Ala)-diphosphoundecaprenol 4-beta-N-acetylglucosaminlytransferase (EC 2.4.1.227), encoded by PMEN_RS04590.
- ATP + NH3 + Undecaprenyl-diphospho-N-acetylmuramoyl-(N-acetylglucosamine)-L-alanyl-gamma-D-glutamyl-L-lysyl-D-alanyl-D-alanine => ADP + Phosphate + H+ + Undecaprenyl-diphospho-N-acetylmuramoyl-(N-acetylglucosamine)-L-alanyl-D-isoglutaminyl-L-lysyl-D-alanyl-D-alanine in the cytosol. Undecaprenyl-diphospho-N-acetylmuramoyl-(N-acetylglucosamine)-L-alanyl-gamma-D-glutamyl-L-lysyl-D-alanyl-D-alanine:ammonia ligase (ADP-forming) (EC 6.3.5.-), encoded by PMEN_RS17435 and PMEN_RS20850.